Murein Recycling in an organism or community that the file does not name
Subsystem of 939_or_mb1_mdr_rdr_dp_mb2_lib_bz_fix (JorgeAEP/JorgeEspejel_MasterThesis), a genome-scale metabolic model of an organism or community that the file does not name. It holds 31 reactions and 28 genes.
The model file names no subsystems; reactions are grouped by the subsystem or pathway that their identifiers have in BiGG, VMH, KEGG or MetaCyc, so a group may be only a fragment of its pathway.

reaction | equation | compartment | EC | gene rule | PMID
ALAALAD_1: D alanine D alanine dipeptidase | D-Alanyl-D-alanine + H2O → 2 D-Alanine | periplasm | 3.4.13.22 | GFFONJ_02306 | -
MDDEP2pp: Murein D,D-endopeptidase (murein3px4p) (periplasm) | H2O + Two disacharide linked murein units, tripeptide crosslinked tetrapeptide (A2pm->D-ala) (middle of chain) → Two linked disacharide tetrapeptide and tripeptide murein units (uncrosslinked, middle of chain) | periplasm | - | GFFONJ_01535 | -
MLTGY2pp: Murein lytic transglycosylase (murein4p3p) (periplasm) | Two linked disacharide tetrapeptide and tripeptide murein units (uncrosslinked, middle of chain) → N-Acetyl-D-glucosamine(anhydrous)N-Acetylmuramyl-tripeptide + N-Acetyl-D-glucosamine(anhydrous)N-Acetylmuramyl-tetrapeptide | periplasm | - | GFFONJ_00632 or GFFONJ_01542 or GFFONJ_04119 | -
AGM3PApp: N-Acetyl-D-glucosamine(anhydrous)N-Acetylmuramyl-tripeptide amidase (periplasm) | N-Acetyl-D-glucosamine(anhydrous)N-Acetylmuramyl-tripeptide + H2O → L-alanine-D-glutamate-meso-2,6-diaminoheptanedioate + N-Acetyl-D-glucosamine(anhydrous)N-Acetylmuramic acid | periplasm | - | GFFONJ_03625 | -
3PEPTabcpp: Tripeptide (LalaDgluMdap) transport via ABC system (periplasm) | L-alanine-D-glutamate-meso-2,6-diaminoheptanedioate [periplasm] + ATP [cytosol] + H2O [cytosol] → L-alanine-D-glutamate-meso-2,6-diaminoheptanedioate [cytosol] + ADP [cytosol] + H+ [cytosol] + Phosphate [cytosol] | several | - | GFFONJ_02611 or GFFONJ_02612 or GFFONJ_02613 or GFFONJ_02614 or (GFFONJ_02612 and GFFONJ_02613 and GFFONJ_02614) or (GFFONJ_01598 and GFFONJ_01644 and GFFONJ_01646 and GFFONJ_01647 and GFFONJ_01648) or (GFFONJ_01644 and GFFONJ_01645 and GFFONJ_01646 and GFFONJ_01647 and GFFONJ_01648) | -
LADGMDH: L-alanyl-gamma-D-glutamyl-meso-diaminopimelate hydrolase | L-alanine-D-glutamate-meso-2,6-diaminoheptanedioate + H2O → Meso-2,6-Diaminoheptanedioate + L-alanine-D-glutamate | cytosol | - | - | -
ALAGLUE: L-alanyl-gamma-glutamate epimerase | L-alanine-D-glutamate ⇌ L-alanine-L-glutamate | cytosol | 5.1.1.20 | GFFONJ_01741 | -
LALGP: L-alanyl-gamma-L-glutamate peptidase | L-alanine-L-glutamate + H2O → L-Alanine + L-Glutamate | cytosol | 3.4.13.18 | GFFONJ_00056 or GFFONJ_00495 | -
UM3PL: UDP-N-acetylmuramate:L-alanyl-gamma-D-glutamyl-meso-diaminopimelate ligase | L-alanine-D-glutamate-meso-2,6-diaminoheptanedioate + ATP + UDP-N-acetylmuramate → ADP + H+ + Phosphate + UDP-N-acetylmuramoyl-L-alanyl-D-gamma-glutamyl-meso-2,6-diaminopimelate | cytosol | - | - | -
AGMt2pp: GlcNAc-anhMurNAc transport in via proton symport (periplasm) | N-Acetyl-D-glucosamine(anhydrous)N-Acetylmuramic acid [periplasm] + H+ [periplasm] → N-Acetyl-D-glucosamine(anhydrous)N-Acetylmuramic acid [cytosol] + H+ [cytosol] | several | - | - | -
AGMH: N-Acetyl-D-glucosamine(anhydrous)N-Acetylmuramyl beta -1,4-N-acetylglucosaminidase | N-Acetyl-D-glucosamine(anhydrous)N-Acetylmuramic acid + H2O → N-Acetyl-D-glucosamine + 1,6-anhydrous-N-Acetylmuramate | cytosol | - | GFFONJ_04288 | -
ACGAMK: N-acetylglucosamine kinase | N-Acetyl-D-glucosamine + ATP → N-Acetyl-D-glucosamine 6-phosphate + ADP + H+ | cytosol | 2.7.1.59 | GFFONJ_02193 | -
ANHMK: 1,6-anhydrous-N-Acetylmuramate kinase | 1,6-anhydrous-N-Acetylmuramate + ATP + H2O → N-acetylmuramate 6-phosphate + ADP + H+ | cytosol | - | GFFONJ_01734 | -
AGM3Pt2pp: GlcNAc-anhMurNAc tripeptide transport in via proton symport (periplasm) | N-Acetyl-D-glucosamine(anhydrous)N-Acetylmuramyl-tripeptide [periplasm] + H+ [periplasm] → N-Acetyl-D-glucosamine(anhydrous)N-Acetylmuramyl-tripeptide [cytosol] + H+ [cytosol] | several | - | - | -
AGM3PH: N-Acetyl-D-glucosamine(anhydrous)N-Acetylmuramyl-tripeptide beta -1,4-N-acetylglucosaminidase | N-Acetyl-D-glucosamine(anhydrous)N-Acetylmuramyl-tripeptide + H2O → N-Acetyl-D-glucosamine + 1,6-anhydrous-N-Acetylmuramyl-tripeptide | cytosol | - | GFFONJ_04288 | -
AM3PA: Anhydrous-N-Acetylmuramyl-tripeptide amidase | 1,6-anhydrous-N-Acetylmuramyl-tripeptide + H2O → L-alanine-D-glutamate-meso-2,6-diaminoheptanedioate + 1,6-anhydrous-N-Acetylmuramate | cytosol | - | - | -
AGM4PApp: N-Acetyl-D-glucosamine(anhydrous)N-Acetylmuramyl-tetrapeptide amidase (periplasm) | N-Acetyl-D-glucosamine(anhydrous)N-Acetylmuramyl-tetrapeptide + H2O → L-alanine-D-glutamate-meso-2,6-diaminoheptanedioate-D-alanine + N-Acetyl-D-glucosamine(anhydrous)N-Acetylmuramic acid | periplasm | - | GFFONJ_03625 | -
4PEPTabcpp: Tetrapeptide (LalaDgluMdapDala) transport via ABC system (periplasm) | L-alanine-D-glutamate-meso-2,6-diaminoheptanedioate-D-alanine [periplasm] + ATP [cytosol] + H2O [cytosol] → L-alanine-D-glutamate-meso-2,6-diaminoheptanedioate-D-alanine [cytosol] + ADP [cytosol] + H+ [cytosol] + Phosphate [cytosol] | several | - | GFFONJ_02611 or GFFONJ_02612 or GFFONJ_02613 or GFFONJ_02614 or (GFFONJ_02612 and GFFONJ_02613 and GFFONJ_02614) or (GFFONJ_01598 and GFFONJ_01646 and GFFONJ_01647 and GFFONJ_01648) or (GFFONJ_01598 and GFFONJ_01644 and GFFONJ_01646 and GFFONJ_01647 and GFFONJ_01648) or (GFFONJ_01644 and GFFONJ_01645 and GFFONJ_01646 and GFFONJ_01647 and GFFONJ_01648) | -
UM4PL: UDP-N-acetylmuramate:L-alanyl-gamma-D-glutamyl-meso-diaminopimelate-D-alanine ligase | L-alanine-D-glutamate-meso-2,6-diaminoheptanedioate-D-alanine + ATP + UDP-N-acetylmuramate → ADP + H+ + Phosphate + UDP-N-acetylmuramoyl-L-alanyl-D-gamma-glutamyl-meso-2,6-diaminopimelate-D-alanine | cytosol | - | - | -
UM4PCP: UDP-N-acetylmuramoyl-L-alanyl-D-gamma-glutamyl-meso-2,6-diaminopimelate-D-alanine L,D-carboxypeptidase | H2O + UDP-N-acetylmuramoyl-L-alanyl-D-gamma-glutamyl-meso-2,6-diaminopimelate-D-alanine → D-Alanine + UDP-N-acetylmuramoyl-L-alanyl-D-gamma-glutamyl-meso-2,6-diaminopimelate | cytosol | - | - | -
AGM4Pt2pp: GlcNAc-anhMurNAc tetrapeptide transport in via proton symport (periplasm) | N-Acetyl-D-glucosamine(anhydrous)N-Acetylmuramyl-tetrapeptide [periplasm] + H+ [periplasm] → N-Acetyl-D-glucosamine(anhydrous)N-Acetylmuramyl-tetrapeptide [cytosol] + H+ [cytosol] | several | - | - | -
AGM4PH: N-Acetyl-D-glucosamine(anhydrous)N-Acetylmuramyl-tetrapeptide beta -1,4-N-acetylglucosaminidase | N-Acetyl-D-glucosamine(anhydrous)N-Acetylmuramyl-tetrapeptide + H2O → N-Acetyl-D-glucosamine + 1,6-anhydrous-N-Acetylmuramyl-tetrapeptide | cytosol | - | GFFONJ_04288 | -
AM4PA: Anhydrous-N-Acetylmuramyl-tetrapeptide amidase | 1,6-anhydrous-N-Acetylmuramyl-tetrapeptide + H2O → L-alanine-D-glutamate-meso-2,6-diaminoheptanedioate-D-alanine + 1,6-anhydrous-N-Acetylmuramate | cytosol | - | - | -
MDDEP3pp: Murein D,D-endopeptidase (murein5px4p) (periplasm) | H2O + Two disacharide linked murein units, pentapeptide crosslinked tetrapeptide (A2pm->D-ala) (middle of chain) → Two linked disacharide pentapeptide and tetrapeptide murein units (uncrosslinked, middle of chain) | periplasm | - | GFFONJ_01535 | -
MDDEP4pp: Murein D,D-endopeptidase (murein4px4px4p) (periplasm) | H2O + Three disacharide linked murein units (tetrapeptide crosslinked tetrapeptide (A2pm->D-ala) & tetrapeptide corsslinked tetrapeptide (A2pm->D-ala)) (middle of chain) → Three disacharide linked murein units (tetrapeptide crosslinked tetrapeptide (A2pm->D-ala), one uncrosslinked tetrapaptide) (middle of chain) | periplasm | - | GFFONJ_01535 | -
MLTGY4pp: Murein lytic transglycosylase (murein4px4p4p) (periplasm) | Three disacharide linked murein units (tetrapeptide crosslinked tetrapeptide (A2pm->D-ala), one uncrosslinked tetrapaptide) (middle of chain) → N-Acetyl-D-glucosamine(anhydrous)N-Acetylmuramyl-tetrapeptide + Two disacharide linked murein units, tetrapeptide corsslinked tetrapeptide (A2pm->D-ala) (middle of chain) | periplasm | - | GFFONJ_00632 or GFFONJ_01542 or GFFONJ_04119 | -
MDDEP1pp: Murein D,D-endopeptidase (murein4px4p) (periplasm) | H2O + Two disacharide linked murein units, tetrapeptide corsslinked tetrapeptide (A2pm->D-ala) (middle of chain) → Two linked disacharide tetrapeptide murein units (uncrosslinked, middle of chain) | periplasm | - | GFFONJ_01535 | -
MLTGY1pp: Murein lytic transglycosylase (murein4p4p) (periplasm) | Two linked disacharide tetrapeptide murein units (uncrosslinked, middle of chain) → 2 N-Acetyl-D-glucosamine(anhydrous)N-Acetylmuramyl-tetrapeptide | periplasm | - | GFFONJ_00632 or GFFONJ_01542 or GFFONJ_04119 | -
MLDEP1pp: Murein L,D-endopeptidase (murein3px3p) (periplasm) | H2O + Two disacharide linked murein units, tripeptide crosslinked tripeptide (A2pm->A2pm) (middle of chain) → Two linked disacharide tripeptide murein units (uncrosslinked, middle of chain) | periplasm | - | GFFONJ_01032 or GFFONJ_01473 or GFFONJ_02980 or GFFONJ_02981 or GFFONJ_03297 or GFFONJ_03391 | -
MLTGY3pp: Murein lytic transglycosylase (murein3p3p) (periplasm) | Two linked disacharide tripeptide murein units (uncrosslinked, middle of chain) → 2 N-Acetyl-D-glucosamine(anhydrous)N-Acetylmuramyl-tripeptide | periplasm | - | GFFONJ_00632 or GFFONJ_01542 or GFFONJ_04119 | -
MLDEP2pp: Murein L,D-endopeptidase (murein5px3p) (periplasm) | H2O + Two disacharide linked murein units, pentapeptide corsslinked tripeptide (A2pm->A2pm) (middle of chain) → Two linked disacharide pentapeptide and tripeptide murein units (uncrosslinked, middle of chain) | periplasm | - | GFFONJ_01032 or GFFONJ_01473 or GFFONJ_02980 or GFFONJ_02981 or GFFONJ_03297 or GFFONJ_03391 | -